Staphylococcus_haemolyticus (RamanLab/Metabolic-Modelling-of-the-ISS-Microbiome): Exchange and demand reactions
Organism: Staphylococcus haemolyticus
96 reactions.

Boundary reactions, extracellular space, both ways: Choline; L-Methionine; Deoxycytidine; Uridine; Adenosine; Ala-His; Butyro-betaine; N-Acetyl-D-glucosamine; Na+; GLCN; Glycerol; D-Methionine; Folate; Cd2+; Formate; Maltose; Uracil; H+; Nitrite; D-Glucose; ARSENOBETAINE; Ornithine; Thiamin; Mg; ocdca; fe3; L-Proline; Phosphate; Choline sulfate; NADP; BET; Deoxyguanosine; L-Arginine; Ferrichrome; XAN; K+; Putrescine; GLUM; Fe(III)dicitrate; L-Tyrosine; L-Methionine S-oxide; Cytidine; Hg2+; L-Malate; Thymidine; L-Lysine; Oxidized glutathione; Riboflavin; D-Fructose; Ursin; L-Aspartate; Co2+; D-Mannitol; TRHL; CELB; PPi; Glycine; Sorbitol; L-methionine R-oxide; Deoxyuridine; Zn2+; CO2; O2; Mn2+; Ca2+; Pb; Deoxyinosine; D-Mannose; 2-Oxoglutarate; BIOT; D-Alanine; Heme; Cu2+; Palmitate; LACT; Sulfate; Spermidine; Gly-Phe; crotonobetaine; Sucrose; L-Alanine; Dulcose; Inosine; Citrate; L-Glutamate; Cl-; Deoxyadenosine; L-Leucine; L-Serine; L-Lactate; H2O; D-Serine; Salicin; Ni2+; L-Glutamine.
Boundary reactions, cytosol, leaves the system: Biomass.